Pathway: Sulfur cycle - Brucella suis VBI22
KEGG pathway bsv01320
Organism: Brucella suis VBI22 (Prokaryotes > Bacteria > Alphaproteobacteria > Brucella)
Projected from a reference pathway through KEGG orthologs, so not all of it need apply to this organism.
Class: Pathway map

Assimilatory sulfate reduction, sulfate => H2S (module M00176, complete in this genome):
1. Sulfate => Adenylyl sulfate. ATP + Sulfate <=> Diphosphate + Adenylyl sulfate (R00529, EC 2.7.7.4). Catalysed by bifunctional enzyme CysN/CysC: cysNC (BSVBI22_A0194); sulfate adenylyltransferase subunit 2: cysD (BSVBI22_A0193).
2. Adenylyl sulfate => 3'-Phosphoadenylyl sulfate. ATP + Adenylyl sulfate <=> ADP + 3'-Phosphoadenylyl sulfate (R00509, EC 2.7.1.25). Catalysed by bifunctional enzyme CysN/CysC: cysNC.
3. 3'-Phosphoadenylyl sulfate => Sulfite. Thioredoxin + 3'-Phosphoadenylyl sulfate <=> Thioredoxin disulfide + Sulfite + Adenosine 3',5'-bisphosphate (R02021, EC 1.8.4.8). Catalysed by phosphoadenosine phosphosulfate reductase: cysH (BSVBI22_A0182).
4. Sulfite => Hydrogen sulfide. Hydrogen sulfide + 3 NADP+ + 3 H2O <=> Sulfite + 3 NADPH + 3 H+ (R00858, EC 1.8.1.2). Catalysed by sulfite reductase (NADPH) flavoprotein alpha-component: BSVBI22_B0229; sulfite reductase (NADPH) hemoprotein beta-component: cysI (BSVBI22_A0181).

Further reactions:
- Thiosulfate => Tetrathionate. 2 Thiosulfate + 2 Ferricytochrome c <=> Tetrathionate + 2 Ferrocytochrome c (R00029, EC 1.8.2.2). Catalysed by thiosulfate dehydrogenase: BSVBI22_B0349.
- Hydrogen sulfide => L-Cysteine. O-Acetyl-L-serine + Hydrogen sulfide <=> L-Cysteine + Acetate (R00897, EC 2.5.1.47). Catalysed by cysteine synthase: BSVBI22_A0789, BSVBI22_A1049.

Modules complete in this genome:
- Cysteine biosynthesis, serine => cysteine (M00021)
- Assimilatory sulfate reduction, sulfate => H2S (M00176)
